C2R02 (sirno/niche_expansion_data): Pentose phosphate pathway
Organism: an organism or community that the file does not name
14 reactions and 13 genes.
The model file names no subsystems; reactions are grouped by the subsystem or pathway that their identifiers have in BiGG, VMH, KEGG or MetaCyc, so a group may be only a fragment of its pathway.

- D-Glucose 6-phosphate + Nicotinamide adenine dinucleotide phosphate <=> 6-phospho-D-glucono-1,5-lactone + H+ + Nicotinamide adenine dinucleotide phosphate - reduced in the cytosol. Glucose 6-phosphate dehydrogenase (EC 1.1.1.49), encoded by SEED_fig_6666666_304726_peg_1802.
- 6-phospho-D-glucono-1,5-lactone + H2O => 6-Phospho-D-gluconate + H+ in the cytosol. 6-phosphogluconolactonase (EC 3.1.1.31), encoded by SEED_fig_6666666_304726_peg_1458 or SEED_fig_6666666_304726_peg_3318.
- 6-Phospho-D-gluconate => 2-Dehydro-3-deoxy-D-gluconate 6-phosphate + H2O in the cytosol. 6-phosphogluconate dehydratase (EC 4.2.1.12), encoded by SEED_fig_6666666_304726_peg_3377.
- 2-Dehydro-3-deoxy-D-gluconate 6-phosphate => Glyceraldehyde 3-phosphate + Pyruvate in the cytosol. 2-dehydro-3-deoxy-phosphogluconate aldolase (EC 4.1.2.55), encoded by SEED_fig_6666666_304726_peg_3376.
- Glyceraldehyde 3-phosphate + Sedoheptulose 7-phosphate <=> D-Erythrose 4-phosphate + D-Fructose 6-phosphate in the cytosol. Transaldolase (EC 2.2.1.2), encoded by SEED_fig_6666666_304726_peg_2788.
- Sedoheptulose 1,7-bisphosphate <=> Dihydroxyacetone phosphate + D-Erythrose 4-phosphate in the cytosol. Sedoheptulose 1,7-bisphosphate D-glyceraldehyde-3-phosphate-lyase (EC 4.1.2.13), encoded by SEED_fig_6666666_304726_peg_4913.
- D-Erythrose 4-phosphate + D-Xylulose 5-phosphate <=> D-Fructose 6-phosphate + Glyceraldehyde 3-phosphate in the cytosol. Transketolase (EC 2.2.1.1), encoded by SEED_fig_6666666_304726_peg_4560.
- Alpha-D-Ribose 5-phosphate + D-Xylulose 5-phosphate <=> Glyceraldehyde 3-phosphate + Sedoheptulose 7-phosphate in the cytosol. Transketolase (EC 2.2.1.1), encoded by SEED_fig_6666666_304726_peg_4560.
- ATP + Sedoheptulose 7-phosphate => ADP + H+ + Sedoheptulose 1,7-bisphosphate in the cytosol. Phosphofructokinase (s7p) (EC 2.7.1.11), encoded by SEED_fig_6666666_304726_peg_1789.
- 6-Phospho-D-gluconate + Nicotinamide adenine dinucleotide phosphate => CO2 + Nicotinamide adenine dinucleotide phosphate - reduced + D-Ribulose 5-phosphate in the cytosol. Phosphogluconate dehydrogenase (EC 1.1.1.44), encoded by SEED_fig_6666666_304726_peg_328.
- D-Ribulose 5-phosphate <=> D-Xylulose 5-phosphate in the cytosol. Ribulose 5-phosphate 3-epimerase (EC 5.1.3.1), encoded by SEED_fig_6666666_304726_peg_2879.
- Alpha-D-Ribose 5-phosphate <=> D-Ribulose 5-phosphate in the cytosol. Ribose-5-phosphate isomerase (EC 5.3.1.6), encoded by SEED_fig_6666666_304726_peg_2674.
- D-Glucose 6-phosphate <=> Beta D glucose 6 phosphate in the cytosol. Glucose 6 phosphate isomerase (EC 5.3.1.9), encoded by SEED_fig_6666666_304726_peg_2787.
- Nicotinamide adenine dinucleotide phosphate + Beta D glucose 6 phosphate => 6-phospho-D-glucono-1,5-lactone + H+ + Nicotinamide adenine dinucleotide phosphate - reduced in the cytosol. Beta-D-Glucose-6-phosphate NADP+ 1-oxoreductase (EC 1.1.1.49), encoded by SEED_fig_6666666_304726_peg_1802.